# C5-Branched dibasic acid metabolism - Acinetobacter baumannii BJAB0868
KEGG pathway abaj00660
Organism: Acinetobacter baumannii BJAB0868 (Prokaryotes > Bacteria > other Gammaproteobacteria > Acinetobacter)
Derived from the reference map by orthology, which does not show that the pathway is active here.
Only part of this genome's gene assignments is listed here.
Class: Metabolism > Carbohydrate metabolism

## Isoleucine biosynthesis, pyruvate => 2-oxobutanoate (module M00535, partly present)
1. Pyruvate => (R)-2-Methylmalate. Reaction R07399.
2. (R)-2-Methylmalate <=> 2-Methylmaleate. (R)-2-Methylmalate <=> 2-Methylmaleate + H2O (R03896, EC 4.2.1.35). Catalysed by 3-isopropylmalate/(R)-2-methylmalate dehydratase large subunit: BJAB0868_00474; 3-isopropylmalate/(R)-2-methylmalate dehydratase small subunit: BJAB0868_00475.
3. 2-Methylmaleate <=> D-erythro-3-Methylmalate. 2-Methylmaleate + H2O <=> D-erythro-3-Methylmalate (R03898, EC 4.2.1.35). Catalysed by 3-isopropylmalate/(R)-2-methylmalate dehydratase large subunit: BJAB0868_00474; 3-isopropylmalate/(R)-2-methylmalate dehydratase small subunit: BJAB0868_00475.
4. D-erythro-3-Methylmalate <=> 2-Oxobutanoate. 2-Oxobutanoate + CO2 + NADH + H+ <=> D-erythro-3-Methylmalate + NAD+ (R00994, EC 1.1.1.85). Catalysed by 3-isopropylmalate dehydrogenase: BJAB0868_00477.

## Further reactions
  Pyruvate => (S)-2-Acetolactate. (S)-2-Acetolactate + CO2 <=> 2 Pyruvate (R00226, EC 2.2.1.6). Catalysed by acetolactate synthase I/II/III large subunit: BJAB0868_00600, BJAB0868_01067; acetolactate synthase I/III small subunit: BJAB0868_00601.
  Itaconate <=> Itaconyl-CoA. ATP + Itaconate + CoA <=> ADP + Orthophosphate + Itaconyl-CoA (R02404, EC 6.2.1.5). Catalysed by succinyl-CoA synthetase alpha subunit: BJAB0868_02919; succinyl-CoA synthetase beta subunit: BJAB0868_02920.
